AGORA2 Enterococcus faecalis AR01 DG: Vitamin B12 metabolism
Organism: Enterococcus faecalis AR01 DG
11 reactions and 1 gene.

1. Cobinamide adenyltransferase (CBIAT), EC 2.5.1.17
   ATP + Cobinamide + H+ ⇌ Adenosyl cobinamide + triphosphate(5-)  (cytosol)
   MetaNetX MNXR81868

2. Adenosyl cobinamide kinase (ADOCBIK), EC 2.7.1.156
   Adenosyl cobinamide + ATP → Adenosyl cobinamide phosphate + ADP + H+  (cytosol)
   MetaNetX MNXR81559

3. Adenosyl cobinamide phosphate guanyltransferase (ACBIPGT), EC 2.7.1.156
   Adenosyl cobinamide phosphate + GTP + H+ → Adenosine-GDP-cobinamide + Diphosphate  (cytosol)
   MetaNetX MNXR356

4. Adenosylcobalamin 5-phosphate synthase (ADOCBLS), EC 3.1.3.73
   Adenosine-GDP-cobinamide + N1-(alpha-D-ribosyl)-5,6-dimethylbenzimidazole → Adenosylcobalamin + GMP + H+  (cytosol)
   MetaNetX MNXR81563

5. Oxygen Independent coproporphyrinogen-III oxidase (CPPPGO2), EC 1.3.99.22
   2 S-Adenosyl-L-methionine + Coproporphyrinogen III → 2 CO2 + 2 5-Deoxyadenosine + 2 L-methionine + Protoporphyrinogen IX  (cytosol)
   MetaNetX MNXR1273

6. protoporphyrinogen oxidase (anaerobic) (PPPGO3), EC 1.3.3.4
   3 Fumarate + Protoporphyrinogen IX → Protoporphyrin + 3 Succinate  (cytosol)
   MetaNetX MNXR69778

7. cob(I)yrinic acid a,c-diamide adenosyltransferase (CYRDAAT), EC 2.5.1.17
   ATP + Cob(I)yrinate a,c diamide + H+ → Adenosyl cobyrinate diamide + triphosphate(5-)  (cytosol)
   Genes: 565651.6.211_31.peg
   MetaNetX MNXR82082

8. alpha-ribazole 5-phosphate phosphatase (RZ5PP), EC 3.1.3.-
   N1-(5-Phospho-alpha-D-ribosyl)-5,6-dimethylbenzimidazole + H2O → phosphate + N1-(alpha-D-ribosyl)-5,6-dimethylbenzimidazole  (cytosol)
   MetaNetX MNXR4671

9. uroporphyrinogen methyltransferase (UPP3MT), EC 2.1.1.107
   2 S-Adenosyl-L-methionine + Uroporphyrinogen III → 2 S-Adenosyl-L-homocysteine + dihydrosirohydrochlorin + H+  (cytosol)
   MetaNetX MNXR5286

10. sirohydrochlorin dehydrogenase (NAD) (SHCHD2), EC 1.3.1.76, 2.1.1.107
   dihydrosirohydrochlorin + NAD+ → H+ + NADH + sirohydrochlorin  (cytosol)
   MetaNetX MNXR69898

11. sirohydrochlorin ferrochelatase (SHCHF), EC 2.1.1.107, 1.3.1.76, 4.99.1.4
   Fe2+ + sirohydrochlorin → 3 H+ + Siroheme  (cytosol)
   MetaNetX MNXR69900